A KEGG organism pathway
Organism: Microbacterium sp. HA-8 (Prokaryotes > Bacteria > Actinomycetota > Microbacterium)
Projected from a reference pathway through KEGG orthologs, so not all of it need apply to this organism.

Reaction sequence 1
(1) D-Glucose 1-phosphate => dTDP-glucose. dTTP + D-Glucose 1-phosphate <=> Diphosphate + dTDP-glucose (R02328, EC 2.7.7.24). Catalysed by glucose-1-phosphate thymidylyltransferase: rfbA (AB2L57_13395).
(2) dTDP-glucose => dTDP-4-oxo-6-deoxy-D-glucose. dTDP-glucose <=> dTDP-4-oxo-6-deoxy-D-glucose + H2O (R06513, EC 4.2.1.46). Catalysed by dTDP-glucose 4,6-dehydratase: rfbB (AB2L57_13400).
(3) dTDP-4-oxo-6-deoxy-D-glucose <=> dTDP-4-dehydro-beta-L-rhamnose (R06514, EC 5.1.3.13). Catalysed by dTDP-4-dehydrorhamnose 3,5-epimerase: AB2L57_02990; dTDP-4-dehydrorhamnose 3,5-epimerase/reductase: rfbD (AB2L57_13405).
(4) dTDP-4-dehydro-beta-L-rhamnose => dTDP-L-rhamnose. dTDP-L-rhamnose + NADP+ <=> dTDP-4-dehydro-beta-L-rhamnose + NADPH + H+ (R02777, EC 1.1.1.133). Catalysed by dTDP-4-dehydrorhamnose 3,5-epimerase/reductase: rfbD.

Name of this pathway: Polyketide sugar unit biosynthesis - Microbacterium sp. HA-8
KEGG pathway mici00523
Class: Metabolism > Metabolism of terpenoids and polyketides

Modules complete in this genome
  dTDP-L-Rha biosynthesis, Glc-1P => dTDP-L-Rha (M00793)
